1408438.3 (emmamglass/ProbioticsAndWomensHealth): Terpenoid backbone biosynthesis
Organism: Hutsoniella sourekii ATCC 700629
12 reactions and 10 genes.
The model file names no subsystems; reactions are grouped by the subsystem or pathway that their identifiers have in BiGG, VMH, KEGG or MetaCyc, so a group may be only a fragment of its pathway.
Identifiers like psim:KR76_10670 are KEGG genes, often of other species, which seem to stand in for this genome's matching genes.

1. 1-Deoxy-D-xylulose-5-phosphate isomeroreductase, EC 1.1.1.267
   2-C-methyl-D-erythritol4-phosphate + NADP <-> 1-deoxy-D-xylulose5-phosphate + NADPH + H+  (cytosol)
   Genes: psim:KR76_10670

2. Hydroxymethylglutaryl-Coa Reductase, EC 1.1.1.88
   Mevalonic acid + 2 NAD + CoA <-> HMG-CoA + 2 NADH + 2 H+  (cytosol)
   Genes: abae:CL176_08220

3. (E)-4-hydroxy-3-methylbut-2-en-1-yl-diphosphate:oxidized ferredoxin, EC 1.17.7.1
   2-C-methyl-D-erythritol2-4-cyclodiphosphate + 2 H+ + 2 Reducedferredoxin <-> H2O + 1-Hydroxy-2-methyl-2-butenyl 4-diphosphate + 2 Oxidizedferredoxin  (cytosol)
   Genes: azz:DEW08_08080

4. (E)-4-hydroxy-3-methylbut-2-en-1-yl diphosphate reductase, EC 1.17.1.2
   1-Hydroxy-2-methyl-2-butenyl 4-diphosphate + NADH + H+ -> H2O + NAD + DMAPP  (cytosol)
   Genes: piv:NCTC13079_00754 or sth:STH1670

5. (2E,6E)-farnesyl diphosphate synthetase, EC 2.5.1.1
   DMAPP + Isopentenyldiphosphate -> PPi + H+ + Geranyldiphosphate  (cytosol)
   Genes: abae:CL176_03605

6. (2E,6E)-farnesyl diphosphate synthase, EC 2.5.1.10
   Isopentenyldiphosphate + Geranyldiphosphate -> Farnesyldiphosphate + PPi + H+  (cytosol)
   Genes: abae:CL176_03605

7. Trans,Trans-Farnesyl-Diphosphate:Isopentenyl-Diphosphate Farnesyltranstransferase, EC 2.5.1.29
   Isopentenyldiphosphate + Farnesyldiphosphate -> PPi + H+ + Geranylgeranyl diphosphate  (cytosol)
   Genes: abae:CL176_03605

8. Isopentenylpyrophosphate Isomerase, EC 5.3.3.2
   Isopentenyldiphosphate <-> DMAPP  (cytosol)
   Genes: abae:CL176_10730

9. (E)-4-hydroxy-3-methylbut-2-en-1-yl diphosphate reductase, EC 1.17.1.2
   NADPH + H+ + 1-Hydroxy-2-methyl-2-butenyl 4-diphosphate -> H2O + NADP + Isopentenyldiphosphate  (cytosol)
   Genes: piv:NCTC13079_00754 or sth:STH1670

10. Di-Trans,Poly-Cis-Decaprenyl-Diphosphate:Isopentenyl-Diphosphate, EC 2.5.1.31
   trans,trans,cis-Geranylgeranyl diphosphate + 7 Isopentenyldiphosphate -> 7 PPi + 7 H+ + Bactoprenyl diphosphate  (cytosol)
   Genes: abae:CL176_05330

11. Atp:(R)-5-Phosphomevalonate Phosphotransferase, EC 2.7.4.2
   5-phosphomevalonate + ATP + H+ <-> ADP + 5-diphosphomevalonate  (cytosol)
   Genes: abae:CL176_10725

12. Atp:(R)-5-Diphosphomevalonate Carboxy-Lyase (Adding Atp; Isopentenyl-Diphosphate-Forming), EC 4.1.1.33
   5-diphosphomevalonate + ATP -> Isopentenyldiphosphate + ADP + Phosphate + CO2  (cytosol)
   Genes: abae:CL176_10720

Genes: abae:CL176_03605, piv:NCTC13079_00754, sth:STH1670, psim:KR76_10670, abae:CL176_08220, abae:CL176_10730, abae:CL176_05330, azz:DEW08_08080, abae:CL176_10720, abae:CL176_10725